One subsystem of AGORA2 Escherichia coli O104 H4 str 11 02030, a genome-scale metabolic model of Escherichia coli O104 H4 str 11 02030, version 2.01: 3 reactions and 2 genes.

1. 3-oxoadipyl-CoA thiolase, EC 2.3.1.174
   CoA + 3-Oxoadipyl-CoA => Acetyl-CoA + Succinyl-CoA  (cytosol)

2. 1,2-dihydrodihydroxybenzoate dehydrogenase, EC 1.3.1.25
   cis-1,2-dihydroxycyclohexa-3,5-diene-1-carboxylate + NAD+ => Catechol + CO2 + H+ + NADH  (cytosol)
   Genes: WP_000347664.1
   MetaNetX MNXR989

3. benzoylformate carboxy-lyase
   Benzoylformate + H+ <=> Benzaldehyde + CO2  (cytosol)
   Genes: BAE56_RS27100

Subsystem: Benzoate degradation